Arginine and proline metabolism in an organism or community that the file does not name
Subsystem of Umetamodel (rlr2931/effective-tribble), a genome-scale metabolic model of an organism or community that the file does not name. It holds 10 reactions.
The model file names no subsystems; reactions are grouped by the subsystem or pathway that their identifiers have in BiGG, VMH, KEGG or MetaCyc, so a group may be only a fragment of its pathway.

- L-Glutamate + ATP ⇌ L-Glutamyl 5-phosphate + ADP in the cytosol. ATP:L-glutamate 5-phosphotransferase (EC 2.7.2.11), no gene assigned.
- L-Glutamate5-semialdehyde → 1-Pyrroline-5-carboxylate + H+ + H2O in the cytosol. L-glutamate 5-semialdehyde dehydratase (spontaneous), no gene assigned.
- L-Proline + NADP ⇌ 1-Pyrroline-5-carboxylate + 2 H+ + NADPH in the cytosol. L-Proline:NADP+ 5-oxidoreductase (EC 1.5.1.2), no gene assigned.
- NAD + L-Proline ⇌ 2 H+ + NADH + 1-Pyrroline-5-carboxylate in the cytosol. L-Proline:NAD+ 5-oxidoreductase (EC 1.5.1.2), no gene assigned.
- H+ + L-Arginine → Agmatine + CO2 in the cytosol. L arginine carboxy lyase agmatine forming (EC 4.1.1.19), no gene assigned.
- ATP + N-Acetyl-L-glutamate ⇌ n-acetylglutamyl-phosphate + ADP in the cytosol. ATP:N-acetyl-L-glutamate 5-phosphotransferase (EC 2.7.2.8), no gene assigned.
- n-acetylglutamyl-phosphate + H+ + NADPH → 2-Acetamido-5-oxopentanoate + Phosphate + NADP in the cytosol. N acetyl L glutamate 5 semialdehyde NADP plus 5 oxidoreductase phosphrylating (EC 1.2.1.38), no gene assigned.
- 4-Aminobutanal + NADP + H2O → 2 H+ + NADPH + GABA in the cytosol. 4-Aminobutyraldehyde:NAD+ oxidoreductase (EC 1.2.1.3), no gene assigned.
- NAD + 4-Aminobutanal + H2O → 2 H+ + NADH + GABA in the cytosol. 4-aminobutanal:NAD+ 1-oxidoreductase (EC 1.2.1.-, 1.2.1.19, 1.2.1.3), no gene assigned.
- Carbamoylphosphate + Ornithine → H+ + Phosphate + Citrulline in the cytosol. Carbamoyl-phosphate:L-ornithine carbamoyltransferase (EC 2.1.3.3), no gene assigned.